Model Exported from COBRA Toolbox (emilpaulitz/PCM): Propanoate metabolism
Organism: Arabidopsis thaliana
3 reactions and 14 genes.

- Adenosine 5-triphosphate + 2 H+, proton + Propanoate <=> Diphosphate, Pyrophosphate + Propionyladenylate in the chloroplast. ATP:propanoate adenylyltransferase (EC 6.2.1.1), encoded by NW_015845018.1_prot_XP_016509177.1_22131 or NW_015845018.1_prot_XP_016509178.1_22132 or NW_015845018.1_prot_XP_016509179.1_22133 or NW_015820059.1_prot_XP_016500244.1_14094 or NW_015820059.1_prot_XP_016500245.1_14093 or NW_015820059.1_prot_XP_016500247.1_14096 or NW_015820059.1_prot_XP_016500248.1_14095 or NW_015820059.1_prot_XP_016500249.1_14098 or NW_015820059.1_prot_XP_016500250.1_14097 or NW_015898172.1_prot_XP_016448408.1_43066 or NW_015898172.1_prot_XP_016448409.1_43067 or NW_015898172.1_prot_XP_016448410.1_43068. KEGG R01354; MetaNetX MNXR189111.
- CoA + 2 H+, proton + Propionyladenylate <=> Adenosine 5-monophosphate + Propanoyl-CoA in the chloroplast. Propionyladenylate:CoA propionyltransferase (EC 6.2.1.1), encoded by NW_015845018.1_prot_XP_016509177.1_22131 or NW_015845018.1_prot_XP_016509178.1_22132 or NW_015845018.1_prot_XP_016509179.1_22133 or NW_015820059.1_prot_XP_016500244.1_14094 or NW_015820059.1_prot_XP_016500245.1_14093 or NW_015820059.1_prot_XP_016500247.1_14096 or NW_015820059.1_prot_XP_016500248.1_14095 or NW_015820059.1_prot_XP_016500249.1_14098 or NW_015820059.1_prot_XP_016500250.1_14097 or NW_015898172.1_prot_XP_016448408.1_43066 or NW_015898172.1_prot_XP_016448409.1_43067 or NW_015898172.1_prot_XP_016448410.1_43068. KEGG R00926; MetaNetX MNXR189036.
- H+, proton + [FA0705] CoA 3:1;O2 [Malonyl-Coenzyme A] => CO2, carbon dioxide + [FA0705] CoA 2:0 [Acetyl coenzyme A] in the chloroplast. malonyl-CoA carboxy-lyase (acetyl-CoA-forming) (EC 4.1.1.9), encoded by Potri.004G005500 or Potri.011G010400. Rhea 18781, 18782; KEGG R00233; MetaNetX MNXR188377. Evidence and GPR from Uniprot or BRENDA

Genes: NW_015845018.1_prot_XP_016509177.1_22131, NW_015845018.1_prot_XP_016509178.1_22132, NW_015845018.1_prot_XP_016509179.1_22133, NW_015820059.1_prot_XP_016500244.1_14094, NW_015820059.1_prot_XP_016500245.1_14093, NW_015820059.1_prot_XP_016500247.1_14096, NW_015820059.1_prot_XP_016500248.1_14095, NW_015820059.1_prot_XP_016500249.1_14098, NW_015820059.1_prot_XP_016500250.1_14097, NW_015898172.1_prot_XP_016448408.1_43066, NW_015898172.1_prot_XP_016448409.1_43067, NW_015898172.1_prot_XP_016448410.1_43068, Potri.004G005500, Potri.011G010400